Transport, Inner Membrane in an organism or community that the file does not name (part 2 of 2)
Subsystem of F3R11 (sirno/niche_expansion_data), a genome-scale metabolic model of an organism or community that the file does not name. It holds 136 reactions and 123 genes.
The model file names no subsystems; reactions are grouped by the subsystem or pathway that their identifiers have in BiGG, VMH, KEGG or MetaCyc, so a group may be only a fragment of its pathway.

72. Manganese (Mn+2) transport in via proton symport (periplasm) (MNt2pp)
   H+ [periplasm] + Mn2+ [periplasm] → H+ [cytosol] + Mn2+ [cytosol]
   Genes: SEED_fig_6666666_289137_peg_730

73. Methanesulfonate transport via ABC system (periplasm) (MSO3abcpp)
   ATP [cytosol] + H2O [cytosol] + Methanesulfonate [periplasm] → ADP [cytosol] + H+ [cytosol] + Methanesulfonate [cytosol] + Phosphate [cytosol]
   Genes: SEED_fig_6666666_289137_peg_1497 or SEED_fig_6666666_289137_peg_2435 or (SEED_fig_6666666_289137_peg_1400 and SEED_fig_6666666_289137_peg_2435) or (SEED_fig_6666666_289137_peg_1400 and SEED_fig_6666666_289137_peg_730) or (SEED_fig_6666666_289137_peg_1401 and SEED_fig_6666666_289137_peg_2429) or (SEED_fig_6666666_289137_peg_2435 and SEED_fig_6666666_289137_peg_730) or (SEED_fig_6666666_289137_peg_1260 and SEED_fig_6666666_289137_peg_1261 and SEED_fig_6666666_289137_peg_1262) or (SEED_fig_6666666_289137_peg_1399 and SEED_fig_6666666_289137_peg_1400 and SEED_fig_6666666_289137_peg_2440) or (SEED_fig_6666666_289137_peg_1399 and SEED_fig_6666666_289137_peg_1400 and SEED_fig_6666666_289137_peg_730) or (SEED_fig_6666666_289137_peg_1400 and SEED_fig_6666666_289137_peg_2341 and SEED_fig_6666666_289137_peg_2435) or (SEED_fig_6666666_289137_peg_1400 and SEED_fig_6666666_289137_peg_2435 and SEED_fig_6666666_289137_peg_2440) or (SEED_fig_6666666_289137_peg_1400 and SEED_fig_6666666_289137_peg_2435 and SEED_fig_6666666_289137_peg_730)

74. Nickel transport out via antiport (periplasm) (NI2t4pp)
   Nickel [cytosol] + H+ [periplasm] + Potassium [periplasm] → H+ [cytosol] + Potassium [cytosol] + Nickel [periplasm]
   Genes: SEED_fig_6666666_289137_peg_2353 or (SEED_fig_6666666_289137_peg_2807 and SEED_fig_6666666_289137_peg_555)

75. Nitrate transport via ABC system (periplasm) (NO3abcpp), EC 3.6.3.26
   ATP [cytosol] + H2O [cytosol] + Nitrate [periplasm] → ADP [cytosol] + H+ [cytosol] + Nitrate [cytosol] + Phosphate [cytosol]
   Genes: SEED_fig_6666666_289137_peg_2635 and SEED_fig_6666666_289137_peg_567

76. Nitrate transport in via proton symport (periplasm) (NO3t2pp)
   H+ [periplasm] + Nitrate [periplasm] → H+ [cytosol] + Nitrate [cytosol]
   Genes: SEED_fig_6666666_289137_peg_1441

77. Phosphatidate transport via ABC system (n-C12:0, periplasm) (PA120abcpp)
   ATP [cytosol] + H2O [cytosol] + 1,2-didodecanoyl-sn-glycerol 3-phosphate [cytosol] → ADP [cytosol] + H+ [cytosol] + Phosphate [cytosol] + 1,2-didodecanoyl-sn-glycerol 3-phosphate [periplasm]
   Genes: SEED_fig_6666666_289137_peg_2785

78. Phosphatidate transport via ABC system (n-C14:0, periplasm) (PA140abcpp)
   ATP [cytosol] + H2O [cytosol] + 1,2-ditetradecanoyl-sn-glycerol 3-phosphate [cytosol] → ADP [cytosol] + H+ [cytosol] + Phosphate [cytosol] + 1,2-ditetradecanoyl-sn-glycerol 3-phosphate [periplasm]
   Genes: SEED_fig_6666666_289137_peg_2785

79. Phosphatidate transport via ABC system (n-C14:1, periplasm) (PA141abcpp)
   ATP [cytosol] + H2O [cytosol] + 1,2-ditetradec-7-enoyl-sn-glycerol 3-phosphate [cytosol] → ADP [cytosol] + H+ [cytosol] + Phosphate [cytosol] + 1,2-ditetradec-7-enoyl-sn-glycerol 3-phosphate [periplasm]
   Genes: SEED_fig_6666666_289137_peg_2785

80. Phosphatidate transport via ABC system (n-C16:0, periplasm) (PA160abcpp)
   ATP [cytosol] + H2O [cytosol] + 1,2-dihexadecanoyl-sn-glycerol 3-phosphate [cytosol] → ADP [cytosol] + H+ [cytosol] + Phosphate [cytosol] + 1,2-dihexadecanoyl-sn-glycerol 3-phosphate [periplasm]
   Genes: SEED_fig_6666666_289137_peg_2785

81. Phosphatidate transport via ABC system (n-C16:1, periplasm) (PA161abcpp)
   ATP [cytosol] + H2O [cytosol] + 1,2-dihexadec-9-enoyl-sn-glycerol 3-phosphate [cytosol] → ADP [cytosol] + H+ [cytosol] + Phosphate [cytosol] + 1,2-dihexadec-9-enoyl-sn-glycerol 3-phosphate [periplasm]
   Genes: SEED_fig_6666666_289137_peg_2785

82. Phosphatidate transport via ABC system (n-C18:0, periplasm) (PA180abcpp)
   ATP [cytosol] + H2O [cytosol] + 1,2-dioctadecanoyl-sn-glycerol 3-phosphate [cytosol] → ADP [cytosol] + H+ [cytosol] + Phosphate [cytosol] + 1,2-dioctadecanoyl-sn-glycerol 3-phosphate [periplasm]
   Genes: SEED_fig_6666666_289137_peg_2785

83. Phosphatidate transport via ABC system (n-C18:1, periplasm) (PA181abcpp)
   ATP [cytosol] + H2O [cytosol] + 1,2-dioctadec-11-enoyl-sn-glycerol 3-phosphate [cytosol] → ADP [cytosol] + H+ [cytosol] + Phosphate [cytosol] + 1,2-dioctadec-11-enoyl-sn-glycerol 3-phosphate [periplasm]
   Genes: SEED_fig_6666666_289137_peg_2785

84. Phosphatidylethanolamine transport via ABC system (n-C12:0, periplasm) (PE120abcpp)
   ATP [cytosol] + H2O [cytosol] + Phosphatidylethanolamine (didodecanoyl, n-C12:0) [cytosol] → ADP [cytosol] + H+ [cytosol] + Phosphate [cytosol] + Phosphatidylethanolamine (didodecanoyl, n-C12:0) [periplasm]
   Genes: SEED_fig_6666666_289137_peg_141 or SEED_fig_6666666_289137_peg_2785

85. Phosphatidylethanolamine transport via ABC system (n-C14:0, periplasm) (PE140abcpp)
   ATP [cytosol] + H2O [cytosol] + Phosphatidylethanolamine (ditetradecanoyl, n-C14:0) [cytosol] → ADP [cytosol] + H+ [cytosol] + Phosphate [cytosol] + Phosphatidylethanolamine (ditetradecanoyl, n-C14:0) [periplasm]
   Genes: SEED_fig_6666666_289137_peg_2785

86. Phosphatidylethanolamine transport via ABC system (n-C14:1, periplasm) (PE141abcpp)
   ATP [cytosol] + H2O [cytosol] + Phosphatidylethanolamine (ditetradec-7-enoyl, n-C14:1) [cytosol] → ADP [cytosol] + H+ [cytosol] + Phosphate [cytosol] + Phosphatidylethanolamine (ditetradec-7-enoyl, n-C14:1) [periplasm]
   Genes: SEED_fig_6666666_289137_peg_2785

87. Phosphatidylethanolamine transport via ABC system (n-C16:0, periplasm) (PE160abcpp)
   ATP [cytosol] + H2O [cytosol] + Phosphatidylethanolamine (dihexadecanoyl, n-C16:0) [cytosol] → ADP [cytosol] + H+ [cytosol] + Phosphate [cytosol] + Phosphatidylethanolamine (dihexadecanoyl, n-C16:0) [periplasm]
   Genes: SEED_fig_6666666_289137_peg_141 or SEED_fig_6666666_289137_peg_2785

88. Phosphatidylethanolamine transport via ABC system (n-C16:1, periplasm) (PE161abcpp)
   ATP [cytosol] + H2O [cytosol] + Phosphatidylethanolamine (dihexadec-9enoyl, n-C16:1) [cytosol] → ADP [cytosol] + H+ [cytosol] + Phosphate [cytosol] + Phosphatidylethanolamine (dihexadec-9enoyl, n-C16:1) [periplasm]
   Genes: SEED_fig_6666666_289137_peg_141 or SEED_fig_6666666_289137_peg_2785

89. Phosphatidylethanolamine transport via ABC system (n-C18:0, periplasm) (PE180abcpp)
   ATP [cytosol] + H2O [cytosol] + Phosphatidylethanolamine (dioctadecanoyl, n-C18:0) [cytosol] → ADP [cytosol] + H+ [cytosol] + Phosphate [cytosol] + Phosphatidylethanolamine (dioctadecanoyl, n-C18:0) [periplasm]
   Genes: SEED_fig_6666666_289137_peg_141 or SEED_fig_6666666_289137_peg_2785

90. Phosphatidylethanolamine transport via ABC system (n-C18:1, periplasm) (PE181abcpp)
   ATP [cytosol] + H2O [cytosol] + Phosphatidylethanolamine (dioctadec-11-enoyl, n-C18:1) [cytosol] → ADP [cytosol] + H+ [cytosol] + Phosphate [cytosol] + Phosphatidylethanolamine (dioctadec-11-enoyl, n-C18:1) [periplasm]
   Genes: SEED_fig_6666666_289137_peg_141 or SEED_fig_6666666_289137_peg_2785

91. Phosphatidylglycerol transport via ABC system (n-C12:0, periplasm) (PG120abcpp)
   ATP [cytosol] + H2O [cytosol] + Phosphatidylglycerol (didodecanoyl, n-C12:0) [cytosol] → ADP [cytosol] + H+ [cytosol] + Phosphate [cytosol] + Phosphatidylglycerol (didodecanoyl, n-C12:0) [periplasm]
   Genes: SEED_fig_6666666_289137_peg_2785

92. Phosphatidylglycerol transport via ABC system (n-C14:0, periplasm) (PG140abcpp)
   ATP [cytosol] + H2O [cytosol] + Phosphatidylglycerol (ditetradecanoyl, n-C14:0) [cytosol] → ADP [cytosol] + H+ [cytosol] + Phosphate [cytosol] + Phosphatidylglycerol (ditetradecanoyl, n-C14:0) [periplasm]
   Genes: SEED_fig_6666666_289137_peg_2785

93. Phosphatidylglycerol transport via ABC system (n-C14:1, periplasm) (PG141abcpp)
   ATP [cytosol] + H2O [cytosol] + Phosphatidylglycerol (ditetradec-7-enoyl, n-C14:1) [cytosol] → ADP [cytosol] + H+ [cytosol] + Phosphate [cytosol] + Phosphatidylglycerol (ditetradec-7-enoyl, n-C14:1) [periplasm]
   Genes: SEED_fig_6666666_289137_peg_2785

94. Phosphatidylglycerol transport via ABC system (n-C16:0, periplasm) (PG160abcpp)
   ATP [cytosol] + H2O [cytosol] + Phosphatidylglycerol (dihexadecanoyl, n-C16:0) [cytosol] → ADP [cytosol] + H+ [cytosol] + Phosphate [cytosol] + Phosphatidylglycerol (dihexadecanoyl, n-C16:0) [periplasm]
   Genes: SEED_fig_6666666_289137_peg_2785

95. Phosphatidylglycerol transport via ABC system (n-C16:1, periplasm) (PG161abcpp)
   ATP [cytosol] + H2O [cytosol] + Phosphatidylglycerol (dihexadec-9-enoyl, n-C16:1) [cytosol] → ADP [cytosol] + H+ [cytosol] + Phosphate [cytosol] + Phosphatidylglycerol (dihexadec-9-enoyl, n-C16:1) [periplasm]
   Genes: SEED_fig_6666666_289137_peg_2785

96. Phosphatidylglycerol transport via ABC system (n-C18:0, periplasm) (PG180abcpp)
   ATP [cytosol] + H2O [cytosol] + Phosphatidylglycerol (dioctadecanoyl, n-C18:0) [cytosol] → ADP [cytosol] + H+ [cytosol] + Phosphate [cytosol] + Phosphatidylglycerol (dioctadecanoyl, n-C18:0) [periplasm]
   Genes: SEED_fig_6666666_289137_peg_2785

97. Phosphatidylglycerol transport via ABC system (n-C18:1, periplasm) (PG181abcpp)
   ATP [cytosol] + H2O [cytosol] + Phosphatidylglycerol (dioctadec-11-enoyl, n-C18:1) [cytosol] → ADP [cytosol] + H+ [cytosol] + Phosphate [cytosol] + Phosphatidylglycerol (dioctadec-11-enoyl, n-C18:1) [periplasm]
   Genes: SEED_fig_6666666_289137_peg_2785

98. Phosphatidylglycerophosphate transport via ABC system (n-C12:0, periplasm) (PGP120abcpp)
   ATP [cytosol] + H2O [cytosol] + Phosphatidylglycerophosphate (didodecanoyl, n-C12:0) [cytosol] → ADP [cytosol] + H+ [cytosol] + Phosphate [cytosol] + Phosphatidylglycerophosphate (didodecanoyl, n-C12:0) [periplasm]
   Genes: SEED_fig_6666666_289137_peg_141 or SEED_fig_6666666_289137_peg_2785

99. Phosphatidylglycerophosphate transport via ABC system (n-C14:0, periplasm) (PGP140abcpp)
   ATP [cytosol] + H2O [cytosol] + Phosphatidylglycerophosphate (ditetradecanoyl, n-C14:0) [cytosol] → ADP [cytosol] + H+ [cytosol] + Phosphate [cytosol] + Phosphatidylglycerophosphate (ditetradecanoyl, n-C14:0) [periplasm]
   Genes: SEED_fig_6666666_289137_peg_2785

100. Phosphatidylglycerophosphate transport via ABC system (n-C14:1, periplasm) (PGP141abcpp)
   ATP [cytosol] + H2O [cytosol] + Phosphatidylglycerophosphate (ditetradec-7-enoyl, n-C14:1) [cytosol] → ADP [cytosol] + H+ [cytosol] + Phosphate [cytosol] + Phosphatidylglycerophosphate (ditetradec-7-enoyl, n-C14:1) [periplasm]
   Genes: SEED_fig_6666666_289137_peg_2785

101. Phosphatidylglycerophosphate transport via ABC system (n-C16:0, periplasm) (PGP160abcpp)
   ATP [cytosol] + H2O [cytosol] + Phosphatidylglycerophosphate (dihexadecanoyl, n-C16:0) [cytosol] → ADP [cytosol] + H+ [cytosol] + Phosphate [cytosol] + Phosphatidylglycerophosphate (dihexadecanoyl, n-C16:0) [periplasm]
   Genes: SEED_fig_6666666_289137_peg_141 or SEED_fig_6666666_289137_peg_2785

102. Phosphatidylglycerophosphate transport via ABC system (n-C16:1, periplasm) (PGP161abcpp)
   ATP [cytosol] + H2O [cytosol] + Phosphatidylglycerophosphate (dihexadec-9-enoyl, n-C16:1) [cytosol] → ADP [cytosol] + H+ [cytosol] + Phosphate [cytosol] + Phosphatidylglycerophosphate (dihexadec-9-enoyl, n-C16:1) [periplasm]
   Genes: SEED_fig_6666666_289137_peg_141 or SEED_fig_6666666_289137_peg_2785

103. Phosphatidylglycerophosphate transport via ABC system (n-C18:0, periplasm) (PGP180abcpp)
   ATP [cytosol] + H2O [cytosol] + Phosphatidylglycerophosphate (dioctadecanoyl, n-C18:0) [cytosol] → ADP [cytosol] + H+ [cytosol] + Phosphate [cytosol] + Phosphatidylglycerophosphate (dioctadecanoyl, n-C18:0) [periplasm]
   Genes: SEED_fig_6666666_289137_peg_141 or SEED_fig_6666666_289137_peg_2785

104. Phosphatidylglycerophosphate transport via ABC system (n-C18:1, periplasm) (PGP181abcpp)
   ATP [cytosol] + H2O [cytosol] + Phosphatidylglycerophosphate (dioctadec-11-enoyl, n-C18:1) [cytosol] → ADP [cytosol] + H+ [cytosol] + Phosphate [cytosol] + Phosphatidylglycerophosphate (dioctadec-11-enoyl, n-C18:1) [periplasm]
   Genes: SEED_fig_6666666_289137_peg_141 or SEED_fig_6666666_289137_peg_2785

105. Protoheme transport via ABC system (periplasm) (PHEMEabcpp), EC 3.6.3.41
   ATP [cytosol] + H2O [cytosol] + Protoheme [cytosol] → ADP [cytosol] + H+ [cytosol] + Phosphate [cytosol] + Protoheme [periplasm]
   Genes: SEED_fig_6666666_289137_peg_359 or SEED_fig_6666666_289137_peg_361 or SEED_fig_6666666_289137_peg_362 or (SEED_fig_6666666_289137_peg_359 and SEED_fig_6666666_289137_peg_361) or (SEED_fig_6666666_289137_peg_361 and SEED_fig_6666666_289137_peg_362 and SEED_fig_6666666_289137_peg_363)

106. Na+/Propionate symporter (periplasm) (PPAt4pp)
   Sodium [periplasm] + Propionate (n-C3:0) [periplasm] → Sodium [cytosol] + Propionate (n-C3:0) [cytosol]

107. L-proline transport via ABC system (periplasm) (PROabcpp)
   ATP [cytosol] + H2O [cytosol] + L-Proline [periplasm] → ADP [cytosol] + H+ [cytosol] + Phosphate [cytosol] + L-Proline [cytosol]
   Genes: SEED_fig_6666666_289137_peg_1805 or SEED_fig_6666666_289137_peg_251 or (SEED_fig_6666666_289137_peg_1237 and SEED_fig_6666666_289137_peg_2440) or (SEED_fig_6666666_289137_peg_1805 and SEED_fig_6666666_289137_peg_1806) or (SEED_fig_6666666_289137_peg_1307 and SEED_fig_6666666_289137_peg_1545 and SEED_fig_6666666_289137_peg_2305) or (SEED_fig_6666666_289137_peg_245 and SEED_fig_6666666_289137_peg_246 and SEED_fig_6666666_289137_peg_247 and SEED_fig_6666666_289137_peg_248)

108. L-proline reversible transport via proton symport (periplasm) (PROt2rpp)
   H+ [periplasm] + L-Proline [periplasm] ⇌ H+ [cytosol] + L-Proline [cytosol]

109. L-Prolinylglycine (Pro-Gly) transport via ABC system (periplasm) (PROGLYabcpp)
   ATP [cytosol] + H2O [cytosol] + L-Prolinylglycine [periplasm] → ADP [cytosol] + H+ [cytosol] + Phosphate [cytosol] + L-Prolinylglycine [cytosol]
   Genes: (SEED_fig_6666666_289137_peg_1643 and SEED_fig_6666666_289137_peg_2289 and SEED_fig_6666666_289137_peg_2291) or (SEED_fig_6666666_289137_peg_1642 and SEED_fig_6666666_289137_peg_1643 and SEED_fig_6666666_289137_peg_2291 and SEED_fig_6666666_289137_peg_2292) or (SEED_fig_6666666_289137_peg_1643 and SEED_fig_6666666_289137_peg_2289 and SEED_fig_6666666_289137_peg_2291 and SEED_fig_6666666_289137_peg_2292) or (SEED_fig_6666666_289137_peg_1643 and SEED_fig_6666666_289137_peg_2289 and SEED_fig_6666666_289137_peg_2290 and SEED_fig_6666666_289137_peg_2291 and SEED_fig_6666666_289137_peg_2292)

110. Putrescine transport via ABC system (periplasm) (PTRCabcpp), EC 3.6.3.31
   ATP [cytosol] + H2O [cytosol] + Putrescine [periplasm] → ADP [cytosol] + H+ [cytosol] + Phosphate [cytosol] + Putrescine [cytosol]
   Genes: SEED_fig_6666666_289137_peg_1225 or SEED_fig_6666666_289137_peg_2440 or (SEED_fig_6666666_289137_peg_1223 and SEED_fig_6666666_289137_peg_1225) or (SEED_fig_6666666_289137_peg_1223 and SEED_fig_6666666_289137_peg_2325) or (SEED_fig_6666666_289137_peg_1223 and SEED_fig_6666666_289137_peg_1224 and SEED_fig_6666666_289137_peg_1225 and SEED_fig_6666666_289137_peg_1226) or (SEED_fig_6666666_289137_peg_1223 and SEED_fig_6666666_289137_peg_1224 and SEED_fig_6666666_289137_peg_1226 and SEED_fig_6666666_289137_peg_2325) or (SEED_fig_6666666_289137_peg_1223 and SEED_fig_6666666_289137_peg_1224 and SEED_fig_6666666_289137_peg_1266 and SEED_fig_6666666_289137_peg_2440) or (SEED_fig_6666666_289137_peg_1223 and SEED_fig_6666666_289137_peg_1224 and SEED_fig_6666666_289137_peg_2440 and SEED_fig_6666666_289137_peg_2464) or (SEED_fig_6666666_289137_peg_2532 and SEED_fig_6666666_289137_peg_2533 and SEED_fig_6666666_289137_peg_2534 and SEED_fig_6666666_289137_peg_2535)

111. D-ribose transport via ABC system (periplasm) (RIBabcpp), EC 3.6.3.17
   ATP [cytosol] + H2O [cytosol] + D-Ribose [periplasm] → ADP [cytosol] + H+ [cytosol] + Phosphate [cytosol] + D-Ribose [cytosol]
   Genes: SEED_fig_6666666_289137_peg_1510 or SEED_fig_6666666_289137_peg_1547 or SEED_fig_6666666_289137_peg_304 or SEED_fig_6666666_289137_peg_730 or (SEED_fig_6666666_289137_peg_1510 and SEED_fig_6666666_289137_peg_1527) or (SEED_fig_6666666_289137_peg_1510 and SEED_fig_6666666_289137_peg_1547) or (SEED_fig_6666666_289137_peg_304 and SEED_fig_6666666_289137_peg_307)

112. Salmochelin S4 transport via ABC system periplasm (SALCHS4abcpp)
   ATP [cytosol] + H2O [cytosol] + Salmochelin-S4 [cytosol] → ADP [cytosol] + H+ [cytosol] + Phosphate [cytosol] + Salmochelin-S4 [periplasm]

113. L-serine reversible transport via proton symport (periplasm) (SERt2rpp)
   H+ [periplasm] + L-Serine [periplasm] ⇌ H+ [cytosol] + L-Serine [cytosol]

114. Sulfite transport via ABC system (periplasm) (SO3abcpp)
   ATP [cytosol] + H2O [cytosol] + Sulfite [periplasm] → ADP [cytosol] + H+ [cytosol] + Phosphate [cytosol] + Sulfite [cytosol]
   Genes: SEED_fig_6666666_289137_peg_2324 and SEED_fig_6666666_289137_peg_486

115. Spermidine transport via ABC system (periplasm) (SPMDabcpp), EC 3.6.3.31
   ATP [cytosol] + H2O [cytosol] + Spermidine [periplasm] → ADP [cytosol] + H+ [cytosol] + Phosphate [cytosol] + Spermidine [cytosol]
   Genes: SEED_fig_6666666_289137_peg_1225 or (SEED_fig_6666666_289137_peg_1223 and SEED_fig_6666666_289137_peg_1225) or (SEED_fig_6666666_289137_peg_1223 and SEED_fig_6666666_289137_peg_2325) or (SEED_fig_6666666_289137_peg_2532 and SEED_fig_6666666_289137_peg_2533 and SEED_fig_6666666_289137_peg_2534 and SEED_fig_6666666_289137_peg_2535)

116. Taurine transport via ABC system (periplasm) (TAURabcpp), EC 3.6.3.36
   ATP [cytosol] + H2O [cytosol] + Taurine [periplasm] → ADP [cytosol] + H+ [cytosol] + Phosphate [cytosol] + Taurine [cytosol]
   Genes: SEED_fig_6666666_289137_peg_1497 or (SEED_fig_6666666_289137_peg_1261 and SEED_fig_6666666_289137_peg_1262) or (SEED_fig_6666666_289137_peg_1261 and SEED_fig_6666666_289137_peg_2100) or (SEED_fig_6666666_289137_peg_1401 and SEED_fig_6666666_289137_peg_2429) or (SEED_fig_6666666_289137_peg_1230 and SEED_fig_6666666_289137_peg_1261 and SEED_fig_6666666_289137_peg_1400) or (SEED_fig_6666666_289137_peg_1260 and SEED_fig_6666666_289137_peg_1261 and SEED_fig_6666666_289137_peg_1262) or (SEED_fig_6666666_289137_peg_1261 and SEED_fig_6666666_289137_peg_1262 and SEED_fig_6666666_289137_peg_1400) or (SEED_fig_6666666_289137_peg_1261 and SEED_fig_6666666_289137_peg_1262 and SEED_fig_6666666_289137_peg_2100) or (SEED_fig_6666666_289137_peg_1261 and SEED_fig_6666666_289137_peg_1262 and SEED_fig_6666666_289137_peg_2439) or (SEED_fig_6666666_289137_peg_1399 and SEED_fig_6666666_289137_peg_1400 and SEED_fig_6666666_289137_peg_2440)

117. L-threonine transport via ABC system (periplasm) (THRabcpp)
   ATP [cytosol] + H2O [cytosol] + L-Threonine [periplasm] → ADP [cytosol] + H+ [cytosol] + Phosphate [cytosol] + L-Threonine [cytosol]
   Genes: (SEED_fig_6666666_289137_peg_1597 and SEED_fig_6666666_289137_peg_1600 and SEED_fig_6666666_289137_peg_1601) or (SEED_fig_6666666_289137_peg_1597 and SEED_fig_6666666_289137_peg_1598 and SEED_fig_6666666_289137_peg_1600 and SEED_fig_6666666_289137_peg_1601) or (SEED_fig_6666666_289137_peg_1597 and SEED_fig_6666666_289137_peg_1600 and SEED_fig_6666666_289137_peg_1601 and SEED_fig_6666666_289137_peg_2077) or (SEED_fig_6666666_289137_peg_1597 and SEED_fig_6666666_289137_peg_1600 and SEED_fig_6666666_289137_peg_1601 and SEED_fig_6666666_289137_peg_2303) or (SEED_fig_6666666_289137_peg_1598 and SEED_fig_6666666_289137_peg_1600 and SEED_fig_6666666_289137_peg_1601 and SEED_fig_6666666_289137_peg_2519) or (SEED_fig_6666666_289137_peg_1597 and SEED_fig_6666666_289137_peg_1598 and SEED_fig_6666666_289137_peg_1599 and SEED_fig_6666666_289137_peg_1600 and SEED_fig_6666666_289137_peg_1601)

118. Urea transport via facilitate diffusion (periplasm) (UREAtpp)
   Urea [periplasm] ⇌ Urea [cytosol]

119. L-valine transport via ABC system (periplasm) (VALabcpp)
   ATP [cytosol] + H2O [cytosol] + L-Valine [periplasm] → ADP [cytosol] + H+ [cytosol] + Phosphate [cytosol] + L-Valine [cytosol]
   Genes: (SEED_fig_6666666_289137_peg_1597 and SEED_fig_6666666_289137_peg_1600 and SEED_fig_6666666_289137_peg_1601) or (SEED_fig_6666666_289137_peg_1597 and SEED_fig_6666666_289137_peg_1598 and SEED_fig_6666666_289137_peg_1600 and SEED_fig_6666666_289137_peg_1601) or (SEED_fig_6666666_289137_peg_1597 and SEED_fig_6666666_289137_peg_1600 and SEED_fig_6666666_289137_peg_1601 and SEED_fig_6666666_289137_peg_2077) or (SEED_fig_6666666_289137_peg_1597 and SEED_fig_6666666_289137_peg_1600 and SEED_fig_6666666_289137_peg_1601 and SEED_fig_6666666_289137_peg_2303) or (SEED_fig_6666666_289137_peg_1598 and SEED_fig_6666666_289137_peg_1600 and SEED_fig_6666666_289137_peg_1601 and SEED_fig_6666666_289137_peg_2519) or (SEED_fig_6666666_289137_peg_1973 and SEED_fig_6666666_289137_peg_2506 and SEED_fig_6666666_289137_peg_2508 and SEED_fig_6666666_289137_peg_2522) or (SEED_fig_6666666_289137_peg_245 and SEED_fig_6666666_289137_peg_246 and SEED_fig_6666666_289137_peg_247 and SEED_fig_6666666_289137_peg_248) or (SEED_fig_6666666_289137_peg_1597 and SEED_fig_6666666_289137_peg_1598 and SEED_fig_6666666_289137_peg_1599 and SEED_fig_6666666_289137_peg_1600 and SEED_fig_6666666_289137_peg_1601) or (SEED_fig_6666666_289137_peg_2506 and SEED_fig_6666666_289137_peg_2507 and SEED_fig_6666666_289137_peg_2508 and SEED_fig_6666666_289137_peg_2509 and SEED_fig_6666666_289137_peg_2510)

120. L-valine reversible transport via proton symport (periplasm) (VALt2rpp)
   H+ [periplasm] + L-Valine [periplasm] ⇌ H+ [cytosol] + L-Valine [cytosol]
   Genes: SEED_fig_6666666_289137_peg_1104

121. Zinc transport out via antiport (periplasm) (ZN2t4pp)
   Zinc [cytosol] + H+ [periplasm] + Potassium [periplasm] → H+ [cytosol] + Potassium [cytosol] + Zinc [periplasm]
   Genes: SEED_fig_6666666_289137_peg_2353 or (SEED_fig_6666666_289137_peg_2807 and SEED_fig_6666666_289137_peg_555)

122. L-arginine transport via ABC system (periplasm) (ARGabcpp), EC 3.6.3.21
   ATP [cytosol] + H2O [cytosol] + L-Arginine [periplasm] → ADP [cytosol] + L-Arginine [cytosol] + H+ [cytosol] + Phosphate [cytosol]
   Genes: SEED_fig_6666666_289137_peg_1343 or SEED_fig_6666666_289137_peg_1573 or SEED_fig_6666666_289137_peg_1574 or (SEED_fig_6666666_289137_peg_1573 and SEED_fig_6666666_289137_peg_1575) or (SEED_fig_6666666_289137_peg_1573 and SEED_fig_6666666_289137_peg_1574 and SEED_fig_6666666_289137_peg_1575 and SEED_fig_6666666_289137_peg_1576) or (SEED_fig_6666666_289137_peg_245 and SEED_fig_6666666_289137_peg_246 and SEED_fig_6666666_289137_peg_247 and SEED_fig_6666666_289137_peg_248)

123. Arginine/ornithine antiporter (periplasm) (ARGORNt7pp)
   Ornithine [cytosol] + L-Arginine [periplasm] ⇌ L-Arginine [cytosol] + Ornithine [periplasm]

124. L-arginine transport out via proton antiport (cytoplasm to periplasm) (ARGt3pp)
   L-Arginine [cytosol] + H+ [periplasm] → H+ [cytosol] + L-Arginine [periplasm]
   Genes: SEED_fig_6666666_289137_peg_3011

125. Ornithine transport via ABC system (periplasm) (ORNabcpp), EC 3.6.3.21
   ATP [cytosol] + H2O [cytosol] + Ornithine [periplasm] → ADP [cytosol] + H+ [cytosol] + Ornithine [cytosol] + Phosphate [cytosol]
   Genes: SEED_fig_6666666_289137_peg_1573 or (SEED_fig_6666666_289137_peg_1573 and SEED_fig_6666666_289137_peg_1575) or (SEED_fig_6666666_289137_peg_1573 and SEED_fig_6666666_289137_peg_1574 and SEED_fig_6666666_289137_peg_1575 and SEED_fig_6666666_289137_peg_1576)

126. L-cysteine export via ABC system (cytoplasm to periplasm) (CYSabc2pp), EC 3.6.3.21
   ATP [cytosol] + L-Cysteine [cytosol] + H2O [cytosol] → ADP [cytosol] + H+ [cytosol] + Phosphate [cytosol] + L-Cysteine [periplasm]
   Genes: SEED_fig_6666666_289137_peg_840

127. L-cysteine uptake via ABC system (periplasm) (CYSabcpp), EC 3.6.3.21
   ATP [cytosol] + H2O [cytosol] + L-Cysteine [periplasm] → ADP [cytosol] + L-Cysteine [cytosol] + H+ [cytosol] + Phosphate [cytosol]
   Genes: SEED_fig_6666666_289137_peg_1110

128. L-cysteine export via facilitated transport (CYStpp)
   L-Cysteine [cytosol] → L-Cysteine [periplasm]
   Genes: SEED_fig_6666666_289137_peg_1127 or SEED_fig_6666666_289137_peg_1489 or SEED_fig_6666666_289137_peg_2022 or SEED_fig_6666666_289137_peg_3030

129. D-arabinose transport via ABC system (periplasm) (DARBabcpp)
   ATP [cytosol] + H2O [cytosol] + D Arabinose [periplasm] → ADP [cytosol] + H+ [cytosol] + Phosphate [cytosol] + D Arabinose [cytosol]
   Genes: SEED_fig_6666666_289137_peg_1509

130. D-arabinose transport via proton antiport (periplasm) (DARBt3ipp)
   H+ [periplasm] + D Arabinose [cytosol] → H+ [cytosol] + D Arabinose [periplasm]

131. Glutathione export via ABC system (cytoplasm to periplasm) (GTHRDabc2pp)
   ATP [cytosol] + Reduced glutathione [cytosol] + H2O [cytosol] → ADP [cytosol] + H+ [cytosol] + Phosphate [cytosol] + Reduced glutathione [periplasm]
   Genes: SEED_fig_6666666_289137_peg_840

132. Reduced glutathione via ABC system (periplasm) (GTHRDabcpp)
   ATP [cytosol] + H2O [cytosol] + Reduced glutathione [periplasm] → ADP [cytosol] + Reduced glutathione [cytosol] + H+ [cytosol] + Phosphate [cytosol]
   Genes: (SEED_fig_6666666_289137_peg_1644 and SEED_fig_6666666_289137_peg_1645 and SEED_fig_6666666_289137_peg_563) or (SEED_fig_6666666_289137_peg_1645 and SEED_fig_6666666_289137_peg_1646 and SEED_fig_6666666_289137_peg_563) or (SEED_fig_6666666_289137_peg_1644 and SEED_fig_6666666_289137_peg_1645 and SEED_fig_6666666_289137_peg_1646 and SEED_fig_6666666_289137_peg_563)

133. Indole transport via proton symport, irreversible (periplasm) (INDOLEt2pp)
   H+ [cytosol] + Indole [cytosol] → H+ [periplasm] + Indole [periplasm]
   Genes: SEED_fig_6666666_289137_peg_119 or SEED_fig_6666666_289137_peg_1775 or SEED_fig_6666666_289137_peg_697 or (SEED_fig_6666666_289137_peg_1774 and SEED_fig_6666666_289137_peg_1775) or (SEED_fig_6666666_289137_peg_1775 and SEED_fig_6666666_289137_peg_697)

134. Indole transport via proton symport, reversible (periplasm) (INDOLEt2rpp)
   H+ [periplasm] + Indole [periplasm] ⇌ H+ [cytosol] + Indole [cytosol]

135. L-lysine transport via ABC system (periplasm) (LYSabcpp), EC 3.6.3.21
   ATP [cytosol] + H2O [cytosol] + L-Lysine [periplasm] → ADP [cytosol] + H+ [cytosol] + L-Lysine [cytosol] + Phosphate [cytosol]
   Genes: SEED_fig_6666666_289137_peg_1343 or SEED_fig_6666666_289137_peg_1573 or (SEED_fig_6666666_289137_peg_1160 and SEED_fig_6666666_289137_peg_1343) or (SEED_fig_6666666_289137_peg_1573 and SEED_fig_6666666_289137_peg_1574) or (SEED_fig_6666666_289137_peg_1573 and SEED_fig_6666666_289137_peg_1575) or (SEED_fig_6666666_289137_peg_1573 and SEED_fig_6666666_289137_peg_1574 and SEED_fig_6666666_289137_peg_1575 and SEED_fig_6666666_289137_peg_1576)

136. L-lysine transport out via proton antiport (cytoplasm to periplasm) (LYSt3pp)
   L-Lysine [cytosol] + H+ [periplasm] → H+ [cytosol] + L-Lysine [periplasm]
   Genes: SEED_fig_6666666_289137_peg_3011 or SEED_fig_6666666_289137_peg_533